Reactions with no subsystem in Escherichia coli (genome 562.58133) (part 2 of 4)
Subsystem of BiGGr 562_58133, a genome-scale metabolic model of Escherichia coli (genome 562.58133). It holds 579 reactions and 252 genes.

reaction | equation | compartment | EC | gene rule | PMID
Acyl-phosphate:glycerol-3-phosphate acyltransferase (C18:0) | sn-glycerol 3-phosphate(2-) + Octadecanoyl-phosphate (n-C18:0) → 1-stearoyl-sn-glycero-3-phosphate(2-) + hydron + hydrogenphosphate | cytosol | - | ODIAKINP_00785 | -
Enoyl-[acyl-carrier-protein] reductase (NADPH) (n-C18:0) | hydron + NADPH(4-) + Trans-octadec-2-enoyl-[acyl-carrier protein] → NADP(3-) + Octadecanoyl-ACP (n-C18:0ACP) | cytosol | - | ODIAKINP_02829 | -
3-oxoacyl-[acyl-carrier-protein] reductase (n-C16:0) | 3-Oxohexadecanoyl-[acyl-carrier protein] + hydron + NADPH(4-) ⇌ R-3-hydroxypalmitoyl-[acyl-carrier protein] + NADP(3-) | cytosol | - | ODIAKINP_03056 | -
3-hydroxyacyl-[acyl-carrier-protein] dehydratase (n-C16:0) | R-3-hydroxypalmitoyl-[acyl-carrier protein] → water + Trans-Hexadec-2-enoyl-[acyl-carrier protein] | cytosol | - | ODIAKINP_03186 or ODIAKINP_03970 | -
Enoyl-[acyl-carrier-protein] reductase (NADPH) (n-C16:0) | hydron + NADPH(4-) + Trans-Hexadec-2-enoyl-[acyl-carrier protein] → NADP(3-) + Palmitoyl-ACP (n-C16:0ACP) | cytosol | - | ODIAKINP_02829 | -
3-oxoacyl-[acyl-carrier-protein] synthase (n-C18:0) | hydron + Malonyl-[acyl-carrier protein] + Palmitoyl-ACP (n-C16:0ACP) → 3-Oxooctadecanoyl-[acyl-carrier protein] + Acyl carrier protein + carbon dioxide | cytosol | - | ODIAKINP_03054 or ODIAKINP_01675 | -
3-oxoacyl-[acyl-carrier-protein] reductase (n-C18:0) | 3-Oxooctadecanoyl-[acyl-carrier protein] + hydron + NADPH(4-) ⇌ (R)-3-Hydroxyoctadecanoyl-[acyl-carrier protein] + NADP(3-) | cytosol | - | ODIAKINP_03056 | -
3-hydroxyacyl-[acyl-carrier-protein] dehydratase (n-C18:0) | (R)-3-Hydroxyoctadecanoyl-[acyl-carrier protein] → water + Trans-octadec-2-enoyl-[acyl-carrier protein] | cytosol | - | ODIAKINP_03186 or ODIAKINP_03970 | -
Biomass reaction | 0.000223 (6R)-10-formyltetrahydrofolate(2-) [cytosol] + 2.6e-05 di-mu-sulfido-diiron(2+) [cytosol] + 0.000223 3-(all-trans-octaprenyl)benzene-1,2-diol [cytosol] + 0.00026 tetra-mu3-sulfido-tetrairon(2+) [cytosol] + 0.513689 L-alanine [cytosol] + 0.000223 (S)-S-adenosyl-L-methionine [cytosol] + 0.295792 L-argininium(1+) [cytosol] + 0.241055 L-asparagine [cytosol] + 0.241055 L-aspartate(1-) [cytosol] + 75.5522 ATP(4-) [cytosol] + 2e-06 biotinate [cytosol] + 0.005205 calcium(2+) [cytosol] + 0.005205 chloride [cytosol] + 0.000576 coenzyme A(4-) [cytosol] + 2.5e-05 cobalt(2+) [cytosol] + 0.133508 CTP(4-) [cytosol] + 0.000709 copper(2+) [cytosol] + 0.09158 L-cysteine zwitterion [cytosol] + 0.026166 dATP(4-) [cytosol] + 0.027017 dCTP(4-) [cytosol] + 0.027017 dGTP(4-) [cytosol] + 0.026166 dTTP(4-) [cytosol] + 0.000223 Flavin adenine dinucleotide oxidized [cytosol] + 0.006715 iron(2+) [cytosol] + 0.007808 iron(3+) [cytosol] + 0.26316 L-glutamine [cytosol] + 0.26316 L-glutamate(1-) [cytosol] + 0.612638 glycine [cytosol] + 0.215096 GTP(4-) [cytosol] + 70.0288 water [cytosol] + 0.094738 L-histidine zwitterion [cytosol] + 0.290529 L-isoleucine zwitterion [cytosol] + 0.195193 potassium(1+) [cytosol] + 0.019456 (KDO)2-lipid IVA(6-) [extracellular space] + 0.450531 L-leucine zwitterion [cytosol] + 0.343161 L-lysinium(1+) [cytosol] + 0.153686 L-methionine [cytosol] + 0.008675 magnesium(2+) [cytosol] + 0.000223 (6R)-5,10-methylenetetrahydrofolate(2-) [cytosol] + 0.000691 manganese(2+) [cytosol] + 7e-06 molybdate [cytosol] + 0.013894 Two disacharide linked murein units, pentapeptide crosslinked tetrapeptide (A2pm->D-ala) (middle of chain) [periplasm] + 0.001831 NAD(1-) [cytosol] + 0.000447 NADP(3-) [cytosol] + 0.013013 ammonium [cytosol] + 0.000323 nickel(2+) [cytosol] + 0.063814 1,2-dihexadecanoyl-sn-glycero-3-phosphoethanolamine zwitterion [periplasm] + 0.075214 Phosphatidylethanolamine (dihexadec-9enoyl, n-C16:1) [periplasm] + 0.185265 L-phenylalanine zwitterion [cytosol] + 0.000223 ferroheme b(2-) [cytosol] + 0.221055 L-proline [cytosol] + 0.000223 pyridoxal 5'-phosphate(2-) [cytosol] + 0.000223 riboflavin [cytosol] + 0.215792 L-serine [cytosol] + 0.000223 siroheme(8-) [cytosol] + 0.004338 sulfate [cytosol] + 9.8e-05 succinyl-CoA(5-) [cytosol] + 0.000223 (6S)-5,6,7,8-tetrahydrofolate(2-) [cytosol] + 0.000223 thiamine(1+) diphosphate(3-) [cytosol] + 0.253687 L-threonine zwitterion [cytosol] + 0.056843 L-tryptophan zwitterion [cytosol] + 0.137896 L-tyrosine [cytosol] + 5.5e-05 ditrans,polycis-undecaprenyl diphosphate(3-) [cytosol] + 0.144104 UTP(4-) [cytosol] + 0.423162 L-valine zwitterion [cytosol] + 0.000341 zinc(2+) [cytosol] → 75.3772 ADP(3-) [cytosol] + 75.3772 hydron [cytosol] + 75.3732 hydrogenphosphate [cytosol] + 0.773903 diphosphate(3-) [cytosol] | several | - | - | -
Phosphatidylserine decarboxylase (n-C16:0) | hydron + Phosphatidylserine (dihexadecanoyl, n-C16:0) → carbon dioxide + 1,2-dihexadecanoyl-sn-glycero-3-phosphoethanolamine zwitterion | cytosol | - | ODIAKINP_04458 | -
Phosphatidylserine decarboxylase (n-C16:1) | hydron + Phosphatidylserine (dihexadec-9-enoyl, n-C16:1) → carbon dioxide + Phosphatidylethanolamine (dihexadec-9enoyl, n-C16:1) | cytosol | - | ODIAKINP_04458 | -
Cyclopropane fatty acid synthase (Phosphatidylethanolamine, n-C16:0) | 2 (S)-S-adenosyl-L-methionine + Phosphatidylethanolamine (dihexadec-9enoyl, n-C16:1) → 2 S-adenosyl-L-homocysteine zwitterion + Cyclopropane phosphatidylethanolamine (dihexadec-9,10-cyclo-anoyl, n-C16:0 cyclo) + 2 hydron | cytosol | - | ODIAKINP_02416 | -
Phosphatidylserine decarboxylase (n-C18:0) | hydron + Phosphatidylserine (dioctadecanoyl, n-C18:0) → carbon dioxide + 1,2-distearoylphosphatidylethanolamine zwitterion | cytosol | - | ODIAKINP_04458 | -
FAD reductase | Flavin adenine dinucleotide oxidized + hydron + NADPH(4-) → FADH2(2-) + NADP(3-) | cytosol | - | ODIAKINP_01166 and ODIAKINP_01167 | -
Fe-enterobactin reduction (Fe(III)-unloading) | FADH2(2-) + 2 Fe-enterobactin → 2 enterobactin + Flavin adenine dinucleotide oxidized + 2 iron(2+) + 2 hydron | cytosol | - | - | -
SUF [2Fe-2S] Synthesis | ATP(4-) + FADH2(2-) + 2 iron(2+) + water + SufBCD scaffold complex + 2 SufSE with bound sulfur → ADP(3-) + Flavin adenine dinucleotide oxidized + 7 hydron + hydrogenphosphate + SufBCD with bound [2Fe-2S] cluster + 2 SufSE sulfur acceptor complex | cytosol | - | ODIAKINP_02396 and ODIAKINP_02393 and ODIAKINP_02395 and ODIAKINP_02394 and ODIAKINP_02397 | -
SUF [2Fe-2S] Transfer | 4 hydron + SufBCD with bound [2Fe-2S] cluster → di-mu-sulfido-diiron(2+) + SufBCD scaffold complex | cytosol | - | ODIAKINP_02394 and ODIAKINP_02395 and ODIAKINP_02392 and ODIAKINP_02393 | -
Biotin synthase | di-mu-sulfido-diiron(2+) + (S)-S-adenosyl-L-methionine + (4R,5S)-dethiobiotin(1-) → [2Fe-1S] desulfurated iron-sulfur cluster + biotinate + 5'-deoxyadenosine + hydron + L-methionine | cytosol | - | ODIAKINP_03376 | -
SUF [2Fe-2S] regeneration | [2Fe-1S] desulfurated iron-sulfur cluster + ATP(4-) + water + SufBCD scaffold complex + SufSE with bound sulfur → ADP(3-) + 5 hydron + hydrogenphosphate + SufBCD with bound [2Fe-2S] cluster + SufSE sulfur acceptor complex | cytosol | - | ODIAKINP_02396 and ODIAKINP_02397 and ODIAKINP_02394 and ODIAKINP_02395 and ODIAKINP_02393 | -
SUF [2Fe-2S] Synthesis II | ATP(4-) + FADH2(2-) + 2 iron(2+) + water + SufBCD with bound [2Fe-2S] cluster + 2 SufSE with bound sulfur → ADP(3-) + Flavin adenine dinucleotide oxidized + 7 hydron + hydrogenphosphate + SufBCD with two bound [2Fe-2S] clusters + 2 SufSE sulfur acceptor complex | cytosol | - | ODIAKINP_02396 and ODIAKINP_02393 and ODIAKINP_02395 and ODIAKINP_02394 and ODIAKINP_02397 | -
SUF [4Fe-4S] Reduction | FADH2(2-) + 2 hydron + SufBCD with two bound [2Fe-2S] clusters → Flavin adenine dinucleotide oxidized + SufBCD with bound [4Fe-4S] cluster | cytosol | - | ODIAKINP_02394 and ODIAKINP_02395 and ODIAKINP_02393 | -
SUF [4Fe-4S] Transfer | 4 hydron + SufBCD with bound [4Fe-4S] cluster → tetra-mu3-sulfido-tetrairon(2+) + SufBCD scaffold complex | cytosol | - | ODIAKINP_02394 and ODIAKINP_02395 and ODIAKINP_02392 and ODIAKINP_02393 | -
Lipoate synthase | tetra-mu3-sulfido-tetrairon(2+) + 2 (S)-S-adenosyl-L-methionine + hydron + NAD(1-) + Octanoate (protein bound) → di-mu-sulfido-diiron(2+) + 2 5'-deoxyadenosine + 2 iron(2+) + Lipoate (protein bound) + 2 L-methionine + NADH(2-) | cytosol | - | ODIAKINP_03560 | -
ISC [2Fe-2S] Synthesis | FADH2(2-) + 2 iron(2+) + 2 IscS with bound sulfur + IscU scaffold protein → Flavin adenine dinucleotide oxidized + 6 hydron + 2 IscS sulfur acceptor protein + IscU with bound [2Fe-2S] cluster | cytosol | - | ODIAKINP_01383 and ODIAKINP_01384 | -
ISC Cysteine desulfuration | L-cysteine zwitterion + IscS sulfur acceptor protein → L-alanine + IscS with bound sulfur | cytosol | - | ODIAKINP_01383 | -
MoaD sulfuration (nadh, assumed) | IscS with bound sulfur + MoaD Protein with bound AMP + NADH(2-) → adenosine 5'-monophosphate(2-) + IscS sulfur acceptor protein + MoaD Protein with thiocarboxylate + NAD(1-) | cytosol | - | ODIAKINP_03367 and ODIAKINP_01383 | -
Molybdopterin synthase | Cyclic pyranopterin monophosphate + copper(2+) + 2 MoaD Protein with thiocarboxylate → 5 hydron + 2 MoaD Protein with carboxylate + Molybdopterin | cytosol | - | ODIAKINP_03366 and ODIAKINP_03367 | -
Molybdopterin synthase sulfurylase | ATP(4-) + hydron + MoaD Protein with carboxylate → MoaD Protein with bound AMP + diphosphate(3-) | cytosol | - | ODIAKINP_03321 | -
Molybdopterin adenylyltransferase | ATP(4-) + hydron + Molybdopterin → Adenylated molybdopterin + diphosphate(3-) | cytosol | - | ODIAKINP_04143 | -
Bis-molybdenum cofactor synthase | Molybdenum cofactor + Adenylated molybdopterin → adenosine 5'-monophosphate(2-) + Bis-molybdenum cofactor + copper(2+) | cytosol | - | ODIAKINP_03320 | -
Bis-molybdopterin guanine dinucleotide synthase (single GDP) | Bis-molybdenum cofactor + GTP(4-) + hydron → Bis-molybdopterin mono-guanine dinucleotide + diphosphate(3-) | cytosol | - | ODIAKINP_04815 or (ODIAKINP_04815 and ODIAKINP_04816) | -
Bis-molybdopterin guanine dinucleotide synthase | Bis-molybdopterin mono-guanine dinucleotide + GTP(4-) + hydron → Bis-molybdopterin guanine dinucleotide + diphosphate(3-) | cytosol | - | (ODIAKINP_04815 and ODIAKINP_04816) or ODIAKINP_04815 | -
Tungsten bispterin cofactor synthase | Adenylated molybdopterin + Tungsten binding cofactor → adenosine 5'-monophosphate(2-) + Tungsten bispterin cofactor + copper(2+) | cytosol | - | ODIAKINP_03320 | -
Tungsten bispterin guanine dinucleotide synthase (single GDP) | Tungsten bispterin cofactor + GTP(4-) + hydron → Tungsten bispterin cofactor mono-guanine dinucleotide + diphosphate(3-) | cytosol | - | (ODIAKINP_04815 and ODIAKINP_04816) or ODIAKINP_04815 | -
Tungsten bispterin guanine dinucleotide synthase | Tungsten bispterin cofactor mono-guanine dinucleotide + GTP(4-) + hydron → Tungsten bispterin cofactor guanine dinucleotide + diphosphate(3-) | cytosol | - | (ODIAKINP_04815 and ODIAKINP_04816) or ODIAKINP_04815 | -
Tungsten pterin cofactor synthase | 2 hydron + Adenylated molybdopterin + tungstate → adenosine 5'-monophosphate(2-) + copper(2+) + water + Tungsten binding cofactor | cytosol | - | ODIAKINP_03320 | -
Molybdenum cofactor synthase | 2 hydron + molybdate + Adenylated molybdopterin → adenosine 5'-monophosphate(2-) + copper(2+) + water + Molybdenum cofactor | cytosol | - | ODIAKINP_03320 | -
Molybdopterin guanine dinucleotide synthase | GTP(4-) + hydron + Molybdenum cofactor → Molybdopterin guanine dinucleotide + diphosphate(3-) | cytosol | - | (ODIAKINP_04815 and ODIAKINP_04816) or ODIAKINP_04815 | -
Molybdopterin cytidine dinucleotide synthase | CTP(4-) + hydron + Molybdenum cofactor → Molybdopterin cytosine dinucleotide + diphosphate(3-) | cytosol | - | ODIAKINP_01025 | -
Enoyl-[acyl-carrier-protein] reductase (NADH) (n-C14:0) | hydron + NADH(2-) + Trans-Tetradec-2-enoyl-[acyl-carrier protein] → Myristoyl-ACP (n-C14:0ACP) + NAD(1-) | cytosol | - | ODIAKINP_02829 | -
Endotoxin Synthesis (myristoyl transferase) | KDO(2)-lipid IV(A) with palmitoleoyl + Myristoyl-ACP (n-C14:0ACP) → Acyl carrier protein + Cold adapted KDO(2)-lipid (A) | cytosol | - | ODIAKINP_02220 | -
Glycerol-3-phosphate acyltransferase (C14:0) | sn-glycerol 3-phosphate(2-) + Myristoyl-ACP (n-C14:0ACP) → 1-tetradecanoyl-sn-glycerol 3-phosphate + Acyl carrier protein | cytosol | - | ODIAKINP_03055 and ODIAKINP_04584 | -
1-tetradecanoyl-sn-glycerol 3-phosphate O-acyltransferase (n-C14:0) | 1-tetradecanoyl-sn-glycerol 3-phosphate + Myristoyl-ACP (n-C14:0ACP) → Acyl carrier protein + 1,2-dimyrsitoylphosphatidate(2-) | cytosol | - | ODIAKINP_00826 | -
3-oxoacyl-[acyl-carrier-protein] synthase (n-C16:0) | hydron + Malonyl-[acyl-carrier protein] + Myristoyl-ACP (n-C14:0ACP) → 3-Oxohexadecanoyl-[acyl-carrier protein] + Acyl carrier protein + carbon dioxide | cytosol | - | ODIAKINP_01675 or ODIAKINP_03054 | -
Fatty-acyl-ACP hydrolase | water + Myristoyl-ACP (n-C14:0ACP) → Acyl carrier protein + hydron + tetradecanoate | cytosol | - | ODIAKINP_03768 | -
Enoyl-[acyl-carrier-protein] reductase (NADPH) (n-C16:1) | hydron + NADPH(4-) + Trans-3-cis-9-palmitoleoyl-[acyl-carrier protein] → Cis-hexadec-9-enoyl-[acyl-carrier protein] (n-C16:1) + NADP(3-) | cytosol | - | ODIAKINP_02829 | -
Glycerol-3-phosphate acyltransferase (C16:1) | sn-glycerol 3-phosphate(2-) + Cis-hexadec-9-enoyl-[acyl-carrier protein] (n-C16:1) → 1-hexadec-9-enoyl-sn-glycerol 3-phosphate + Acyl carrier protein | cytosol | - | ODIAKINP_03055 and ODIAKINP_04584 | -
1-hexadec-7-enoyl-sn-glycerol 3-phosphate O-acyltransferase (n-C16:1) | 1-hexadec-9-enoyl-sn-glycerol 3-phosphate + Cis-hexadec-9-enoyl-[acyl-carrier protein] (n-C16:1) → Acyl carrier protein + 1,2-dihexadec-9-enoyl-sn-glycerol 3-phosphate | cytosol | - | ODIAKINP_00826 | -
Fatty-acyl-ACP hydrolase | water + Cis-hexadec-9-enoyl-[acyl-carrier protein] (n-C16:1) → Acyl carrier protein + hydron + palmitoleate | cytosol | - | ODIAKINP_03768 | -
3-oxoacyl-[acyl-carrier-protein] synthase (n-C14:0) | Dodecanoyl-ACP (n-C12:0ACP) + hydron + Malonyl-[acyl-carrier protein] → 3-Oxotetradecanoyl-[acyl-carrier protein] + Acyl carrier protein + carbon dioxide | cytosol | - | ODIAKINP_01675 or ODIAKINP_03054 | -
Enoyl-[acyl-carrier-protein] reductase (NADPH) (n-C10:0) | hydron + NADPH(4-) + Trans-Dec-2-enoyl-[acyl-carrier protein] → Decanoyl-ACP (n-C10:0ACP) + NADP(3-) | cytosol | - | ODIAKINP_02829 | -
Fatty-acyl-ACP hydrolase | Decanoyl-ACP (n-C10:0ACP) + water → Acyl carrier protein + decanoate + hydron | cytosol | - | ODIAKINP_03768 | -
Enoyl-[acyl-carrier-protein] reductase (NADH) (n-C12:1) | hydron + NADH(2-) + Trans-3-cis-5-dodecenoyl-[acyl-carrier protein] → Cis-dodec-5-enoyl-[acyl-carrier protein] (n-C12:1) + NAD(1-) | cytosol | - | ODIAKINP_02829 | -
Sirohydrochlorin dehydrogenase (NAD) | precorrin-2(7-) + NAD(1-) → hydron + NADH(2-) + Sirohydrochlorin | cytosol | - | ODIAKINP_00429 | -
Phosphatidylserine decarboxylase (n-C14:1) | hydron + Phosphatidylserine (ditetradec-7-enoyl, n-C14:1) → carbon dioxide + Phosphatidylethanolamine (ditetradec-7-enoyl, n-C14:1) | cytosol | - | ODIAKINP_04458 | -
Enoyl-[acyl-carrier-protein] reductase (NADH) (n-C10:0) | hydron + NADH(2-) + Trans-Dec-2-enoyl-[acyl-carrier protein] → Decanoyl-ACP (n-C10:0ACP) + NAD(1-) | cytosol | - | ODIAKINP_02829 | -
4-amino-2-methyl-5-phosphomethylpyrimidine synthetase | 5-amino-1-(5-phospho-D-ribosyl)imidazole + water + NAD(1-) → 4-amino-2-methyl-5-phosphonatooxymethylpyrimidine(2-) + 2 formate + 3 hydron + NADH(2-) | cytosol | - | ODIAKINP_04661 | -
Enoyl-[acyl-carrier-protein] reductase (NADH) (n-C12:0) | hydron + NADH(2-) + Trans-Dodec-2-enoyl-[acyl-carrier protein] → Dodecanoyl-ACP (n-C12:0ACP) + NAD(1-) | cytosol | - | ODIAKINP_02829 | -
Glycerol-3-phosphate acyltransferase (C12:0) | Dodecanoyl-ACP (n-C12:0ACP) + sn-glycerol 3-phosphate(2-) → 1-lauroyl-sn-glycerol 3-phosphate(2-) + Acyl carrier protein | cytosol | - | ODIAKINP_03055 and ODIAKINP_04584 | -
Fatty-acyl-ACP hydrolase | Dodecanoyl-ACP (n-C12:0ACP) + water → Acyl carrier protein + dodecanoate + hydron | cytosol | - | ODIAKINP_03768 | -
2-acyl-glycerophospho-ethanolamine acyltransferase (n-C12:0) | 2-Acyl-sn-glycero-3-phosphoethanolamine (n-C12:0) + ATP(4-) + dodecanoate → adenosine 5'-monophosphate(2-) + Phosphatidylethanolamine (didodecanoyl, n-C12:0) + diphosphate(3-) | cytosol | - | ODIAKINP_01088 | -
2-acyl-glycerophospho-glycerol acyltransferase (n-C12:0) | 2-Acyl-sn-glycero-3-phosphoglycerol (n-C12:0) + ATP(4-) + dodecanoate → adenosine 5'-monophosphate(2-) + Phosphatidylglycerol (didodecanoyl, n-C12:0) + diphosphate(3-) | cytosol | - | ODIAKINP_01088 | -
Enoyl-[acyl-carrier-protein] reductase (NADH) (n-C16:0) | hydron + NADH(2-) + Trans-Hexadec-2-enoyl-[acyl-carrier protein] → NAD(1-) + Palmitoyl-ACP (n-C16:0ACP) | cytosol | - | ODIAKINP_02829 | -
Fatty-acyl-ACP hydrolase | water + Palmitoyl-ACP (n-C16:0ACP) → Acyl carrier protein + hydron + hexadecanoate | cytosol | - | ODIAKINP_03768 | -
Enoyl-[acyl-carrier-protein] reductase (NADPH) (n-C14:0) | hydron + NADPH(4-) + Trans-Tetradec-2-enoyl-[acyl-carrier protein] → Myristoyl-ACP (n-C14:0ACP) + NADP(3-) | cytosol | - | ODIAKINP_02829 | -
Acyl-(acyl carrier protein):phosphate acyltransferase (C14:0) | hydron + Myristoyl-ACP (n-C14:0ACP) + hydrogenphosphate → Acyl carrier protein + Tetradecanoyl-phosphate (n-C14:0) | cytosol | - | ODIAKINP_03055 and ODIAKINP_03059 | -
Acyl-phosphate:glycerol-3-phosphate acyltransferase (C14:0) | sn-glycerol 3-phosphate(2-) + Tetradecanoyl-phosphate (n-C14:0) → 1-tetradecanoyl-sn-glycerol 3-phosphate + hydron + hydrogenphosphate | cytosol | - | ODIAKINP_00785 | -
Phosphatidylserine decarboxylase (n-C12:0) | hydron + Phosphatidylserine (didodecanoyl, n-C12:0) → carbon dioxide + Phosphatidylethanolamine (didodecanoyl, n-C12:0) | cytosol | - | ODIAKINP_04458 | -
Enoyl-[acyl-carrier-protein] reductase (NADH) (n-C4:0) | But-2-enoyl-[acyl-carrier protein] + hydron + NADH(2-) → Butyryl-ACP (n-C4:0ACP) + NAD(1-) | cytosol | - | ODIAKINP_02829 | -
Gamma-hydroxybutyrate dehydrogenase (NADH) | hydron + NADH(2-) + 4-oxobutanoate ⇌ Gamma-hydroxybutyrate + NAD(1-) | cytosol | - | ODIAKINP_04785 | -
glyceraldehyde-3-phosphate dehydrogenase | glyceraldehyde 3-phosphate(2-) + NAD(1-) + hydrogenphosphate ⇌ 3-phosphonato-D-glyceroyl phosphate(4-) + hydron + NADH(2-) | cytosol | - | ODIAKINP_02685 | -
Phosphatidylserine decarboxylase (n-C18:1) | hydron + Phosphatidylserine (dioctadec-11-enoyl, n-C18:1) → carbon dioxide + Phosphatidylethanolamine (dioctadec-11-enoyl, n-C18:1) | cytosol | - | ODIAKINP_04458 | -
Cyclopropane fatty acid synthase (Phosphatidylethanolamine, n-C18:0) | 2 (S)-S-adenosyl-L-methionine + Phosphatidylethanolamine (dioctadec-11-enoyl, n-C18:1) → 2 S-adenosyl-L-homocysteine zwitterion + Cyclopropane phosphatidylethanolamine (dioctadec-11,12-cyclo-anoyl, n-C18:0 cyclo) + 2 hydron | cytosol | - | ODIAKINP_02416 | -
Enoyl-[acyl-carrier-protein] reductase (NADH) (n-C6:0) | hydron + NADH(2-) + Trans-Hex-2-enoyl-[acyl-carrier protein] → Hexanoyl-ACP (n-C6:0ACP) + NAD(1-) | cytosol | - | ODIAKINP_02829 | -
2-dehydro-3-deoxy-D-gluconate:NAD+ 5-oxidoreductase | 2-dehydro-3-deoxy-D-gluconate + NAD(1-) → Ecoli_panGEMs__C04349 + hydron + NADH(2-) | cytosol | - | ODIAKINP_04508 | -
Enoyl-[acyl-carrier-protein] reductase (NADH) (n-C8:0) | hydron + NADH(2-) + Trans-Oct-2-enoyl-[acyl-carrier protein] → NAD(1-) + Octanoyl-ACP (n-C8:0ACP) | cytosol | - | ODIAKINP_02829 | -
Lipoyl(octanoyl) transferase | hydron + Octanoyl-ACP (n-C8:0ACP) → Acyl carrier protein + Octanoate (protein bound) | cytosol | - | ODIAKINP_03558 | -
NADH peroxidase | hydrogen peroxide + hydron + NADH(2-) → 2 water + NAD(1-) | cytosol | 1.11.1.1 | ODIAKINP_03585 and ODIAKINP_03586 | -
Pyruvate synthase | coenzyme A(4-) + 2 Flavodoxin semi oxidized + pyruvate ⇌ acetyl-CoA(4-) + carbon dioxide + 2 Flavodoxin reduced + hydron | cytosol | - | (ODIAKINP_02705 and ODIAKINP_03484) or (ODIAKINP_02705 and ODIAKINP_01007) | -
2C-methyl-D-erythritol 2,4 cyclodiphosphate dehydratase | 2-C-methyl-D-erythritol 2,4-cyclic diphosphate(2-) + 2 Flavodoxin reduced + hydron → 2 Flavodoxin semi oxidized + (2E)-4-hydroxy-3-methylbut-2-enyl diphosphate(3-) + water | cytosol | - | (ODIAKINP_01398 and ODIAKINP_01007) or (ODIAKINP_01398 and ODIAKINP_03484) | -
Flavodoxin reductase (NADPH) | 2 Flavodoxin semi oxidized + NADPH(4-) → 2 Flavodoxin reduced + hydron + NADP(3-) | cytosol | - | (ODIAKINP_04739 and ODIAKINP_01007) or (ODIAKINP_04739 and ODIAKINP_03484) | -
Ribonucleoside-triphosphate reductase (ATP) (flavodoxin) | ATP(4-) + 2 Flavodoxin reduced + 2 hydron → dATP(4-) + 2 Flavodoxin semi oxidized + water | cytosol | - | (ODIAKINP_04739 and ODIAKINP_03484 and ODIAKINP_04539 and ODIAKINP_04538) or (ODIAKINP_04739 and ODIAKINP_01007 and ODIAKINP_04539 and ODIAKINP_04538) or (ODIAKINP_03484 and ODIAKINP_04539) or (ODIAKINP_01007 and ODIAKINP_04539) | -
Ribonucleoside-triphosphate reductase (GTP) (flavodoxin) | 2 Flavodoxin reduced + GTP(4-) + 2 hydron → dGTP(4-) + 2 Flavodoxin semi oxidized + water | cytosol | - | (ODIAKINP_04739 and ODIAKINP_01007 and ODIAKINP_04539 and ODIAKINP_04538) or (ODIAKINP_01007 and ODIAKINP_04539) or (ODIAKINP_04739 and ODIAKINP_03484 and ODIAKINP_04539 and ODIAKINP_04538) or (ODIAKINP_03484 and ODIAKINP_04539) | -
Ribonucleoside-triphosphate reductase (CTP) (flavodoxin) | CTP(4-) + 2 Flavodoxin reduced + 2 hydron → dCTP(4-) + 2 Flavodoxin semi oxidized + water | cytosol | - | (ODIAKINP_04739 and ODIAKINP_03484 and ODIAKINP_04539 and ODIAKINP_04538) or (ODIAKINP_04739 and ODIAKINP_01007 and ODIAKINP_04539 and ODIAKINP_04538) or (ODIAKINP_01007 and ODIAKINP_04539) or (ODIAKINP_03484 and ODIAKINP_04539) | -
Ribonucleoside-triphosphate reductase (UTP) (flavodoxin) | 2 Flavodoxin reduced + 2 hydron + UTP(4-) → dUTP(4-) + 2 Flavodoxin semi oxidized + water | cytosol | - | (ODIAKINP_04739 and ODIAKINP_03484 and ODIAKINP_04539 and ODIAKINP_04538) or (ODIAKINP_04739 and ODIAKINP_01007 and ODIAKINP_04539 and ODIAKINP_04538) or (ODIAKINP_03484 and ODIAKINP_04539) or (ODIAKINP_01007 and ODIAKINP_04539) | -
3-Oxo-glutaryl-[ACP] methyl ester synthase | hydron + Malonyl-[acyl-carrier protein] + malonyl-CoA methyl ester(4-) → carbon dioxide + coenzyme A(4-) + 3-Oxo-glutaryl-[acyl-carrier protein] methyl ester | cytosol | - | ODIAKINP_03058 | -
3-Oxo-glutaryl-[ACP] methyl ester reductase | hydron + NADPH(4-) + 3-Oxo-glutaryl-[acyl-carrier protein] methyl ester → 3-Hydroxyglutaryl-[acyl-carrier protein] methyl ester + NADP(3-) | cytosol | - | ODIAKINP_03056 | -
3-Oxo-glutaryl-[ACP] methyl ester dehydratase | 3-Hydroxyglutaryl-[acyl-carrier protein] methyl ester → Enoylglutaryl-[acyl-carrier protein] methyl ester + water | cytosol | - | ODIAKINP_03970 | -
Enoylglutaryl-[ACP] methyl ester reductase | Enoylglutaryl-[acyl-carrier protein] methyl ester + hydron + NADPH(4-) → Glutaryl-[acyl-carrier protein] methyl ester + NADP(3-) | cytosol | - | ODIAKINP_02829 | -
3-Oxo-pimeloyl-[ACP] methyl ester synthase | Glutaryl-[acyl-carrier protein] methyl ester + hydron + Malonyl-[acyl-carrier protein] → Acyl carrier protein + carbon dioxide + 3-Oxo-pimeloyl-[acyl-carrier protein] methyl ester | cytosol | - | ODIAKINP_01675 | -
3-Oxo-pimeloyl-[ACP] methyl ester reductase | hydron + NADPH(4-) + 3-Oxo-pimeloyl-[acyl-carrier protein] methyl ester → 3-Hydroxypimeloyl-[acyl-carrier protein] methyl ester + NADP(3-) | cytosol | - | ODIAKINP_03056 | -
3-Oxo-pimeloyl-[ACP] methyl ester dehydratase | 3-Hydroxypimeloyl-[acyl-carrier protein] methyl ester → Enoylpimeloyl-[acyl-carrier protein] methyl ester + water | cytosol | - | ODIAKINP_03970 | -
Enoylpimeloyl-[ACP] methyl ester reductase | Enoylpimeloyl-[acyl-carrier protein] methyl ester + hydron + NADPH(4-) → NADP(3-) + Pimeloyl-[acyl-carrier protein] methyl ester | cytosol | - | ODIAKINP_02829 | -
Pimeloyl-[ACP] methyl ester esterase | water + Pimeloyl-[acyl-carrier protein] methyl ester → methanol + Pimeloyl-[acyl-carrier protein] | cytosol | - | ODIAKINP_00389 | -
8-amino-7-oxononanoate synthase | L-alanine + Pimeloyl-[acyl-carrier protein] → (8S)-8-amino-7-oxononanoic acid zwitterion + Acyl carrier protein + carbon dioxide | cytosol | - | ODIAKINP_03375 | -
3-hydroxy-2,4-pentadione 5-phosphate thiolase | coenzyme A(4-) + 3-hydroxy-5-phosphonooxypentane-2,4-dione → acetyl-CoA(4-) + glycerone phosphate(2-) | cytosol | - | ODIAKINP_02583 | -
DTDP-4-amino-4,6-dideoxy-D-glucose acetyltransferase | acetyl-CoA(4-) + DTDP-4-amino-4,6-dideoxy-D-galactose → coenzyme A(4-) + DTDP-4-acetamido-4,6-dideoxy-D-galactose + hydron | cytosol | - | ODIAKINP_04901 | -
DTDP-N-4-acetamido-4,6-dideoxy-D-galactose transferase | DTDP-4-acetamido-4,6-dideoxy-D-galactose + beta-D-ManNAcA-(1->4)-alpha-D-GlcNAc-1-diphospho-ditrans,polycis-undecaprenol(3-) → dTDP(3-) + hydron + alpha-D-FucNAc4-(1->4)-beta-D-ManNAcA-(1->4)-D-GlcNAc-undecaprenyl diphosphate(3-) | cytosol | - | ODIAKINP_04898 | -
Acyl-(acyl carrier protein):phosphate acyltransferase (C14:1) | hydron + hydrogenphosphate + Cis-tetradec-7-enoyl-[acyl-carrier protein] (n-C14:1) → Acyl carrier protein + Tetradecanoyl-phosphate (n-C14:1) | cytosol | - | ODIAKINP_03055 and ODIAKINP_03059 | -
Acyl-phosphate:glycerol-3-phosphate acyltransferase (C14:1) | sn-glycerol 3-phosphate(2-) + Tetradecanoyl-phosphate (n-C14:1) → 1-tetradec-7-enoyl-sn-glycerol 3-phosphate + hydron + hydrogenphosphate | cytosol | - | ODIAKINP_00785 | -
Acyl-(acyl carrier protein):phosphate acyltransferase (C16:1) | hydron + Cis-hexadec-9-enoyl-[acyl-carrier protein] (n-C16:1) + hydrogenphosphate → Acyl carrier protein + Hexadecanoyl-phosphate (n-C16:1) | cytosol | - | ODIAKINP_03055 and ODIAKINP_03059 | -
Acyl-phosphate:glycerol-3-phosphate acyltransferase (C16:1) | sn-glycerol 3-phosphate(2-) + Hexadecanoyl-phosphate (n-C16:1) → 1-hexadec-9-enoyl-sn-glycerol 3-phosphate + hydron + hydrogenphosphate | cytosol | - | ODIAKINP_00785 | -
ISC [4Fe-4S] Reduction | FADH2(2-) + 2 hydron + IscU with two bound [2Fe-2S] clusters → Flavin adenine dinucleotide oxidized + IscU with bound [4Fe-4S] cluster | cytosol | - | ODIAKINP_01384 | -
ISC [4Fe-4S] Transfer | 4 hydron + IscU with bound [4Fe-4S] cluster → tetra-mu3-sulfido-tetrairon(2+) + IscU scaffold protein | cytosol | - | ODIAKINP_01384 and ODIAKINP_01385 | -
Iron-sulfur cluster damage (peroxide, spontaneous) | 2 tetra-mu3-sulfido-tetrairon(2+) + hydrogen peroxide + 2 hydron → 2 [3Fe-4S] damaged iron-sulfur cluster + 2 iron(3+) + 2 water | cytosol | - | none (spontaneous) | -
Iron-sulfur cluster repair | [3Fe-4S] damaged iron-sulfur cluster + iron(2+) → tetra-mu3-sulfido-tetrairon(2+) | cytosol | - | ODIAKINP_04513 | -
Iron-sulfur cluster damage (nitrous oxide, spontaneous) | 2 tetra-mu3-sulfido-tetrairon(2+) + 2 hydron + 2 nitric oxide → 2 [3Fe-4S] damaged iron-sulfur cluster + 2 iron(3+) + water + dinitrogen oxide | cytosol | - | none (spontaneous) | -
ISC [2Fe-2S] regeneration | [2Fe-1S] desulfurated iron-sulfur cluster + IscS with bound sulfur + IscU scaffold protein → 4 hydron + IscS sulfur acceptor protein + IscU with bound [2Fe-2S] cluster | cytosol | - | ODIAKINP_01384 and ODIAKINP_01383 | -
ISC [2Fe-2S] Transfer | 4 hydron + IscU with bound [2Fe-2S] cluster → di-mu-sulfido-diiron(2+) + IscU scaffold protein | cytosol | - | ODIAKINP_01384 and ODIAKINP_01385 | -
ISC [2Fe-2S] Synthesis II | FADH2(2-) + 2 iron(2+) + 2 IscS with bound sulfur + IscU with bound [2Fe-2S] cluster → Flavin adenine dinucleotide oxidized + 6 hydron + 2 IscS sulfur acceptor protein + IscU with two bound [2Fe-2S] clusters | cytosol | - | ODIAKINP_01383 and ODIAKINP_01384 | -
Aminomethyltransferase | (6S)-5-formyltetrahydrofolate(2-) + hydron → water + (6R)-5,10-methenyltetrahydrofolate | cytosol | - | ODIAKINP_00992 | -
Acyl-(acyl carrier protein):phosphate acyltransferase (C12:0) | Dodecanoyl-ACP (n-C12:0ACP) + hydron + hydrogenphosphate → Acyl carrier protein + Dodecanoly-phosphate (n-C12:0) | cytosol | - | ODIAKINP_03055 and ODIAKINP_03059 | -
Acyl-phosphate:glycerol-3-phosphate acyltransferase (C12:0) | Dodecanoly-phosphate (n-C12:0) + sn-glycerol 3-phosphate(2-) → 1-lauroyl-sn-glycerol 3-phosphate(2-) + hydron + hydrogenphosphate | cytosol | - | ODIAKINP_00785 | -
Acyl-(acyl carrier protein):phosphate acyltransferase (C16:0) | hydron + Palmitoyl-ACP (n-C16:0ACP) + hydrogenphosphate → Acyl carrier protein + Hexadecanoyl-phosphate (n-C16:0) | cytosol | - | ODIAKINP_03055 and ODIAKINP_03059 | -
Acylphosphatase (C16:0) | water + Hexadecanoyl-phosphate (n-C16:0) → 2 hydron + hexadecanoate + hydrogenphosphate | cytosol | - | ODIAKINP_03172 | -
Dihydropteridine reductase | 6,7-Dihydropteridine + 3 hydron + NADPH(4-) → NADP(3-) + 5,6,7,8-tetrahydropteridine | cytosol | - | ODIAKINP_03620 | -
Dihydropteridine reductase (NADH) | 6,7-Dihydropteridine + 3 hydron + NADH(2-) → NAD(1-) + 5,6,7,8-tetrahydropteridine | cytosol | - | ODIAKINP_03620 | -
Thiazole phosphate synthesis | ATP(4-) + dehydroglycinate + 1-deoxy-D-xylulose 5-phosphate(2-) + hydron + IscS with bound sulfur + NADPH(4-) → 4-methyl-5-(2-phosphonatooxyethyl)thiazole(2-) + adenosine 5'-monophosphate(2-) + carbon dioxide + 2 water + IscS sulfur acceptor protein + NADP(3-) + diphosphate(3-) | cytosol | - | ODIAKINP_03749 and ODIAKINP_04666 and ODIAKINP_01383 and ODIAKINP_04663 and ODIAKINP_04664 | -
Octanoate non-lipoylated apo domain ligase | ATP(4-) + hydron + octanoate → adenosine 5'-monophosphate(2-) + Octanoate (protein bound) + diphosphate(3-) | cytosol | - | ODIAKINP_04170 | -
ATP:L-threonyl,HCO3- adenylyltransferase | ATP(4-) + hydron + Ecoli_panGEMs__h2co3 + L-threonine zwitterion → Ecoli_panGEMs__C20641 + water + diphosphate(3-) | cytosol | - | ODIAKINP_00502 | -
L-threonylcarbamoyladenylate:adenine37 in tRNA N6-L-threonylcarbamoyltransferase | Ecoli_panGEMs__C17324 + Ecoli_panGEMs__C20641 → Ecoli_panGEMs__C20751 + adenosine 5'-monophosphate(2-) | cytosol | - | ODIAKINP_00780 | -
2-acyl-glycerophospho-glycerol acyltransferase (n-C16:0) | 2-Acyl-sn-glycero-3-phosphoglycerol (n-C16:0) + ATP(4-) + hexadecanoate → adenosine 5'-monophosphate(2-) + Phosphatidylglycerol (dihexadecanoyl, n-C16:0) + diphosphate(3-) | cytosol | - | ODIAKINP_01088 | -
Lysophospholipase L2 (acyltransferase, 2-acyl-glycerophosphoglycerol, n-C16:0) | 2-Acyl-sn-glycero-3-phosphoglycerol (n-C16:0) + Phosphatidylglycerol (dihexadecanoyl, n-C16:0) → Acyl phosphatidylglycerol (n-C16:0) + sn-glycero-3-phosphoglycerol(1-) | cytosol | - | ODIAKINP_04860 | -
Lysophospholipase L2 (acyltransferase, 2-acyl-glycerophosphoethanolamine, n-C16:0) | 2-hexadecanoyl-sn-glycero-3-phosphoethanolamine zwitterion + Phosphatidylglycerol (dihexadecanoyl, n-C16:0) → Acyl phosphatidylglycerol (n-C16:0) + glycerophosphatidylethanolamine | cytosol | - | ODIAKINP_04860 | -
Acyl-phosphate:glycerol-3-phosphate acyltransferase (C16:0) | sn-glycerol 3-phosphate(2-) + Hexadecanoyl-phosphate (n-C16:0) → 1-palmitoyl-sn-glycerol 3-phosphate(2-) + hydron + hydrogenphosphate | cytosol | - | ODIAKINP_00785 | -
Acylphosphatase (C12:0) | Dodecanoly-phosphate (n-C12:0) + water → dodecanoate + 2 hydron + hydrogenphosphate | cytosol | - | ODIAKINP_03172 | -
Acylphosphatase (C16:1) | water + Hexadecanoyl-phosphate (n-C16:1) → 2 hydron + palmitoleate + hydrogenphosphate | cytosol | - | ODIAKINP_03172 | -
2-acyl-glycerophospho-ethanolamine acyltransferase (n-C16:1) | 2-Acyl-sn-glycero-3-phosphoethanolamine (n-C16:1) + ATP(4-) + palmitoleate → adenosine 5'-monophosphate(2-) + Phosphatidylethanolamine (dihexadec-9enoyl, n-C16:1) + diphosphate(3-) | cytosol | - | ODIAKINP_01088 | -
2-acyl-glycerophospho-glycerol acyltransferase (n-C16:1) | 2-Acyl-sn-glycero-3-phosphoglycerol (n-C16:1) + ATP(4-) + palmitoleate → adenosine 5'-monophosphate(2-) + Phosphatidylglycerol (dihexadec-9-enoyl, n-C16:1) + diphosphate(3-) | cytosol | - | ODIAKINP_01088 | -
Lysophospholipase L2 (acyltransferase, 2-acyl-glycerophosphoglycerol, n-C16:1) | 2-Acyl-sn-glycero-3-phosphoglycerol (n-C16:1) + Phosphatidylglycerol (dihexadec-9-enoyl, n-C16:1) → Acyl phosphatidylglycerol (n-C16:1) + sn-glycero-3-phosphoglycerol(1-) | cytosol | - | ODIAKINP_04860 | -
Cyclopropane fatty acid synthase (Phosphatidylglycerol, n-C16:0) | 2 (S)-S-adenosyl-L-methionine + Phosphatidylglycerol (dihexadec-9-enoyl, n-C16:1) → 2 S-adenosyl-L-homocysteine zwitterion + Cyclopropane phosphatidylglycerol (dihexadec-9,10-cyclo-anoyl, n-C16:0 cyclo) + 2 hydron | cytosol | - | ODIAKINP_02416 | -
Lysophospholipase L2 (acyltransferase, 2-acyl-glycerophosphoethanolamine, n-C16:1) | 2-Acyl-sn-glycero-3-phosphoethanolamine (n-C16:1) + Phosphatidylglycerol (dihexadec-9-enoyl, n-C16:1) → Acyl phosphatidylglycerol (n-C16:1) + glycerophosphatidylethanolamine | cytosol | - | ODIAKINP_04860 | -
Acylphosphatase (C14:1) | water + Tetradecanoyl-phosphate (n-C14:1) → 2 hydron + hydrogenphosphate + myristoleate | cytosol | - | ODIAKINP_03172 | -
2-acyl-glycerophospho-ethanolamine acyltransferase (n-C14:1) | 2-Acyl-sn-glycero-3-phosphoethanolamine (n-C14:1) + ATP(4-) + myristoleate → adenosine 5'-monophosphate(2-) + Phosphatidylethanolamine (ditetradec-7-enoyl, n-C14:1) + diphosphate(3-) | cytosol | - | ODIAKINP_01088 | -
2-acyl-glycerophospho-glycerol acyltransferase (n-C14:1) | 2-Acyl-sn-glycero-3-phosphoglycerol (n-C14:1) + ATP(4-) + myristoleate → adenosine 5'-monophosphate(2-) + Phosphatidylglycerol (ditetradec-7-enoyl, n-C14:1) + diphosphate(3-) | cytosol | - | ODIAKINP_01088 | -
Lysophospholipase L2 (acyltransferase, 2-acyl-glycerophosphoglycerol, n-C14:1) | 2-Acyl-sn-glycero-3-phosphoglycerol (n-C14:1) + Phosphatidylglycerol (ditetradec-7-enoyl, n-C14:1) → Acyl phosphatidylglycerol (n-C14:1) + sn-glycero-3-phosphoglycerol(1-) | cytosol | - | ODIAKINP_04860 | -
Lysophospholipase L2 (acyltransferase, 2-acyl-glycerophosphoethanolamine, n-C14:1) | 2-Acyl-sn-glycero-3-phosphoethanolamine (n-C14:1) + Phosphatidylglycerol (ditetradec-7-enoyl, n-C14:1) → Acyl phosphatidylglycerol (n-C14:1) + glycerophosphatidylethanolamine | cytosol | - | ODIAKINP_04860 | -
acetyl-CoA:L-phenylalanine N-acetyltransferase | acetyl-CoA(4-) + L-phenylalanine zwitterion → Ecoli_panGEMs__C03519 + coenzyme A(4-) | cytosol | - | ODIAKINP_00357 | -